# Cardiolipin Biosynthesis CL(i-13:0/i-14:0/a-25:0/i-17:0) (SMP0057640, PW058565)

Organism: Homo sapiens
Category: Disease

## Summary
Cardiolipin (CL) is an important component of the inner mitochondrial membrane where it constitutes about 20% of the total lipid composition. It is essential for the optimal function of numerous enzymes that are involved in mitochondrial energy metabolism. (Wikipedia) Cardiolipin biosynthesis occurs mainly in the mitochondria, but there also exists an alternative synthesis route for CDP-diacylglycerol that takes place in the endoplasmic reticulum. This second route may supplement this pathway. All membrane-localized enzymes are coloured dark green in the image. First, dihydroxyacetone phosphate (or glycerone phosphate) from glycolysis is used by the cytosolic enzyme glycerol-3-phosphate dehydrogenase [NAD(+)] to synthesize sn-glycerol 3-phosphate. Second, the mitochondrial outer membrane enzyme glycerol-3-phosphate acyltransferase esterifies an acyl-group to the sn-1 position of sn-glycerol 3-phosphate to form 1-acyl-sn-glycerol 3-phosphate (lysophosphatidic acid or LPA). Third, the enzyme 1-acyl-sn-glycerol-3-phosphate acyltransferase converts LPA into phosphatidic acid (PA or 1,2-diacyl-sn-glycerol 3-phosphate) by esterifying an acyl-group to the sn-2 position of the glycerol backbone. PA is then transferred to the inner mitochondrial membrane to continue cardiolipin synthesis. Fourth, magnesium-dependent phosphatidate cytidylyltransferase catalyzes the conversion of PA into CDP-diacylglycerol. Fifth, CDP-diacylglycerol--glycerol-3-phosphate 3-phosphatidyltransferase synthesizes phosphatidylglycerophosphate (PGP). Sixth, phosphatidylglycerophosphatase and protein-tyrosine phosphatase dephosphorylates PGP to form phosphatidylglycerol (PG). Last, cardiolipin synthase catalyzes the synthesis of cardiolipin by transferring a phosphatidyl group from a second CDP-diacylglycerol to PG. It requires a divalent metal cation cofactor. Newly synthesized cardiolipins undergo remodeling, a process carried out by the enzyme tafazzin. A mutated tafazzin gene disrupts this post-synthetic remodeling and causes Barth syndrome (BTHS), an X-linked human disease (PMID: 16973164). BTHS patients seem to lack acyl specificity and consequently, many potential cardiolipin species can exist (PMID: 16226238).

## Proteins
Phosphatidate cytidylyltransferase 2 (CDS2, O95674); Cardiolipin synthase (CRLS1, Q9UJA2); CDP-diacylglycerol--glycerol-3-phosphate 3-phosphatidyltransferase, mitochondrial (PGS1, Q32NB8); Glycerol-3-phosphate acyltransferase 1, mitochondrial (GPAM, Q9HCL2); Glycerol-3-phosphate dehydrogenase [NAD(+)], cytoplasmic (GPD1, P21695); Phosphatidylglycerophosphatase and protein-tyrosine phosphatase 1 (PTPMT1, Q8WUK0); 1-acyl-sn-glycerol-3-phosphate acyltransferase epsilon (AGPAT5, Q9NUQ2)

## Metabolites
CDP-DG(a-25:0/i-17:0); CDP-DG(i-13:0/i-14:0); CL(i-13:0/i-14:0/a-25:0/i-17:0); Coenzyme A; Cytidine monophosphate; Cytidine triphosphate; Dihydroxyacetone phosphate; Glycerol 3-phosphate; Hydrogen Ion; Isotetradecanoyl-CoA; Isotridecanoyl-CoA; LPA(i-13:0/0:0); NAD; NADH; PA(i-13:0/i-14:0); PG(i-13:0/i-14:0); PGP(i-13:0/i-14:0); Phosphate; Pyrophosphate; Water

## Reactions and transport
1. NADH + Dihydroxyacetone phosphate + Hydrogen Ion => NAD + Glycerol 3-phosphate; enzyme: Glycerol-3-phosphate dehydrogenase [NAD(+)], cytoplasmic (GPD1)
2. Isotridecanoyl-CoA + Glycerol 3-phosphate => Coenzyme A + LPA(i-13:0/0:0); enzyme: Glycerol-3-phosphate acyltransferase 1, mitochondrial (GPAM)
3. LPA(i-13:0/0:0) + Isotetradecanoyl-CoA => Coenzyme A + PA(i-13:0/i-14:0); enzyme: 1-acyl-sn-glycerol-3-phosphate acyltransferase epsilon (AGPAT5)
4. Cytidine triphosphate + PA(i-13:0/i-14:0) => CDP-DG(i-13:0/i-14:0) + Pyrophosphate; enzyme: Phosphatidate cytidylyltransferase 2 (CDS2); EC 2.7.7.41
5. CDP-DG(i-13:0/i-14:0) + Glycerol 3-phosphate => Cytidine monophosphate + PGP(i-13:0/i-14:0); enzyme: CDP-diacylglycerol--glycerol-3-phosphate 3-phosphatidyltransferase, mitochondrial (PGS1); EC 2.7.8.5
6. Water + PGP(i-13:0/i-14:0) => Phosphate + PG(i-13:0/i-14:0); enzyme: Phosphatidylglycerophosphatase and protein-tyrosine phosphatase 1 (PTPMT1)
7. CDP-DG(a-25:0/i-17:0) + PG(i-13:0/i-14:0) => Cytidine monophosphate + CL(i-13:0/i-14:0/a-25:0/i-17:0); enzyme: Cardiolipin synthase (CRLS1)

## Linked pathways
Glycolysis via Dihydroxyacetone phosphate

## References
PMID 16678169, PMID 21173190, PMID 22409430, PMID 18238778, PMID 16460752, PMID 24549054, PMID 7772607, PMID 14702039, PMID 17974005